Starch and sucrose metabolism in an organism or community that the file does not name
Subsystem of bin2_SPAdes_re-assembly_contigs.fa_assembly.RAST.mdl (vicru93/Community-scale-metabolic-modelling-in-AD), a genome-scale metabolic model of an organism or community that the file does not name. It holds 7 reactions and 31 genes.
The model file names no subsystems; reactions are grouped by the subsystem or pathway that their identifiers have in BiGG, VMH, KEGG or MetaCyc, so a group may be only a fragment of its pathway.

- H2O + Maltose -> 2 D-Glucose in the cytosol. maltose glucohydrolase (EC 3.2.1.20), encoded by bin2_SPAdes_re-assembly_contigs.fa_assembly.RAST.CDS.750_mRNA and bin2_SPAdes_re-assembly_contigs.fa_assembly.RAST.CDS.1372 and bin2_SPAdes_re-assembly_contigs.fa_assembly.RAST.CDS.1372_mRNA and bin2_SPAdes_re-assembly_contigs.fa_assembly.RAST.CDS.902 and bin2_SPAdes_re-assembly_contigs.fa_assembly.RAST.CDS.750 and bin2_SPAdes_re-assembly_contigs.fa_assembly.RAST.CDS.902_mRNA.
- Maltose + Maltotetraose <-> D-Glucose + Maltopentaose in the cytosol. Amylomaltase (maltotetraose) (EC 3.2.1.20, 4.2.1.131, 2.4.1.25, 2.4.1.8), encoded by bin2_SPAdes_re-assembly_contigs.fa_assembly.RAST.CDS.1955 and bin2_SPAdes_re-assembly_contigs.fa_assembly.RAST.CDS.1955_mRNA.
- Maltose + Maltopentaose <-> D-Glucose + Maltohexaose in the cytosol. Amylomaltase (maltopentaose) (EC 3.2.1.20, 4.2.1.131, 2.4.1.25, 2.4.1.8), encoded by bin2_SPAdes_re-assembly_contigs.fa_assembly.RAST.CDS.1955 and bin2_SPAdes_re-assembly_contigs.fa_assembly.RAST.CDS.1955_mRNA.
- Maltose + Amylotriose <-> D-Glucose + Maltotetraose in the cytosol. Amylomaltase (maltotriose) (EC 3.2.1.20, 4.2.1.131, 2.4.1.25, 2.4.1.8), encoded by bin2_SPAdes_re-assembly_contigs.fa_assembly.RAST.CDS.1955 and bin2_SPAdes_re-assembly_contigs.fa_assembly.RAST.CDS.1955_mRNA.
- H2O + Trehalose 6-phosphate -> Phosphate + TRHL in the cytosol. Trehalose-6-phosphate phosphohydrolase (EC 3.1.3.12), encoded by bin2_SPAdes_re-assembly_contigs.fa_assembly.RAST.CDS.67.
- H2O + CELB -> 2 D-Glucose in the cytosol. cellobiose glucohydrolase (EC 3.2.1.21, 3.2.1.74), encoded by bin2_SPAdes_re-assembly_contigs.fa_assembly.RAST.CDS.2095_mRNA and bin2_SPAdes_re-assembly_contigs.fa_assembly.RAST.CDS.2095 and bin2_SPAdes_re-assembly_contigs.fa_assembly.RAST.CDS.1604 and bin2_SPAdes_re-assembly_contigs.fa_assembly.RAST.CDS.2253 and bin2_SPAdes_re-assembly_contigs.fa_assembly.RAST.CDS.1604_mRNA and bin2_SPAdes_re-assembly_contigs.fa_assembly.RAST.CDS.1634 and bin2_SPAdes_re-assembly_contigs.fa_assembly.RAST.CDS.1634_mRNA and bin2_SPAdes_re-assembly_contigs.fa_assembly.RAST.CDS.260_mRNA and bin2_SPAdes_re-assembly_contigs.fa_assembly.RAST.CDS.419 and bin2_SPAdes_re-assembly_contigs.fa_assembly.RAST.CDS.349 and bin2_SPAdes_re-assembly_contigs.fa_assembly.RAST.CDS.419_mRNA and bin2_SPAdes_re-assembly_contigs.fa_assembly.RAST.CDS.559 and bin2_SPAdes_re-assembly_contigs.fa_assembly.RAST.CDS.260 and bin2_SPAdes_re-assembly_contigs.fa_assembly.RAST.CDS.1115_mRNA and bin2_SPAdes_re-assembly_contigs.fa_assembly.RAST.CDS.2253_mRNA and bin2_SPAdes_re-assembly_contigs.fa_assembly.RAST.CDS.543_mRNA and bin2_SPAdes_re-assembly_contigs.fa_assembly.RAST.CDS.543 and bin2_SPAdes_re-assembly_contigs.fa_assembly.RAST.CDS.349_mRNA and bin2_SPAdes_re-assembly_contigs.fa_assembly.RAST.CDS.559_mRNA and bin2_SPAdes_re-assembly_contigs.fa_assembly.RAST.CDS.1115.
- Phosphate + Sucrose <-> D-Fructose + Glucose-1-phosphate in the cytosol. sucrose:phosphate alpha-D-glucosyltransferase (EC 2.4.1.7), encoded by bin2_SPAdes_re-assembly_contigs.fa_assembly.RAST.CDS.1878_mRNA and bin2_SPAdes_re-assembly_contigs.fa_assembly.RAST.CDS.1878.